iZM4_478 (danlab-uw/zmRBA), a genome-scale metabolic model of Zymomonas mobilis subsp. mobilis ZM4 = ATCC 31821: subsystems with one or two reactions

Energy Metabolism
1. ferredoxin-NADP reductase (FNOR), EC 1.18.1.2
   Ferredoxin (reduced form 4:2) + H+ + NADP+ ⇌ Ferredoxin (oxidized form 4:2) + NADPH  (cytoplasm)
   Genes: ZMO1753

Folate metabolism
1. 5-formyltetrahydrofolate cyclo-ligase (FTHFCL), EC 6.3.3.2
   5-Formyltetrahydrofolate + ATP → ADP + 5,10-Methenyltetrahydrofolate + Phosphate  (cytoplasm)
   Genes: ZMO0215

Glyoxylate Metabolism
1. Glycolate dehydrogenase (NAD) (GLYCLTDx), EC 1.1.1.26, 1.1.1.29, 1.1.1.79
   Glyoxylate + H+ + NADH → Glycolate + NAD+  (cytoplasm)
   Genes: ZMO1883
2. Glycolate dehydrogenase (NADP) (GLYCLTDy), EC 1.1.1.26
   Glyoxylate + H+ + NADPH → Glycolate + NADP+  (cytoplasm)
   Genes: ZMO1883

Energy metabolism
1. RNF electron transport complex (RNFABCDGEH), flavodoxin (RNFfld)
   3 H+ [periplasm] + 2 flavodoxin semi oxidized [cytoplasm] + NADH [cytoplasm] ⇌ 2 Flavodoxin reduced [cytoplasm] + NAD+ [cytoplasm] + 4 H+ [cytoplasm]
   Genes: ZMO1814 and ZMO1813 and ZMO1812 and ZMO1811 and ZMO1810 and ZMO1809 and ZMO1808
2. RNF electron transport complex (RNFABCDGEH), ferredoxin (RNFfdx)
   3 H+ [periplasm] + Ferredoxin (oxidized form 4:2) [cytoplasm] + NADH [cytoplasm] ⇌ Ferredoxin (reduced form 4:2) [cytoplasm] + NAD+ [cytoplasm] + 4 H+ [cytoplasm]
   Genes: ZMO1814 and ZMO1813 and ZMO1812 and ZMO1811 and ZMO1810 and ZMO1809 and ZMO1808

cell envelope biosynthesis
1. ribitol-5-PO4 2-dehydrogenase (NADP+) (RIBDH)
   D-Ribulose 5-phosphate + NADPH + H+ ⇌ D-ribitol-5-phosphate + NADP+  (cytoplasm)
   Genes: ZMO0353
2. D-ribito-5-PO4 cytidyltransferase (RIBCT)
   D-ribitol-5-phosphate + CTP + H+ ⇌ CDP-ribitol + Diphosphate  (cytoplasm)
   Genes: ZMO0353